Drug metabolism - cytochrome P450 in Lactobacillus crispatus
Subsystem of Lactobacillus crispatus FB049-03 (Tjmoutinho/Lactobacillus), a genome-scale metabolic model of Lactobacillus crispatus. It holds 3 reactions and 4 genes.
The model file names no subsystems; reactions are grouped by the subsystem or pathway that their identifiers have in BiGG, VMH, KEGG or MetaCyc, so a group may be only a fragment of its pathway.

reaction | equation | compartment | EC | gene rule | PMID
4-hydroxy-5-phenyltetrahydro-1,3-oxazin-2-one:NAD+ oxidoreductase | NAD + 4-Hydroxy-5-phenyltetrahydro-1,3-oxazin-2-one ⇌ NADH + H+ + 5-Phenyl-1,3-oxazinane-2,4-dione | cytosol | 1.1.1.1 | 883094_._3_._peg_._29 or 883094_._3_._peg_._480 or 883094_._3_._peg_._481 or 883094_._3_._peg_._7 | -
alcophosphamide:NAD+ oxidoreductase | NADH + H+ + Aldophosphamide ⇌ NAD + Alcophosphamide | cytosol | 1.1.1.1 | 883094_._3_._peg_._29 or 883094_._3_._peg_._480 or 883094_._3_._peg_._481 or 883094_._3_._peg_._7 | -
2-phenyl-1,3-propanediol monocarbamate:NAD+ oxidoreductase | NAD + 2-Phenyl-1,3-propanediol monocarbamate ⇌ NADH + H+ + 3-Carbamoyl-2-phenylpropionaldehyde | cytosol | 1.1.1.1 | 883094_._3_._peg_._29 or 883094_._3_._peg_._480 or 883094_._3_._peg_._481 or 883094_._3_._peg_._7 | -